A KEGG organism pathway
Organism: Aeromonas hydrophila pc104A (Prokaryotes > Bacteria > other Gammaproteobacteria > Aeromonas) (part 9 of 9)
Derived from the reference map by orthology, which does not show that the pathway is active here.

Further reactions
ITP <=> IMP. ITP + H2O <=> IMP + Diphosphate (R00720, EC 3.6.1.66). Catalysed by XTP/dITP diphosphohydrolase: V429_04500; nucleoside triphosphate diphosphatase: mazG.
ITP <=> IDP. ATP + IDP <=> ADP + ITP (R00722, EC 2.7.4.6). Catalysed by nucleoside-diphosphate kinase: V429_09945.
Ethanol <=> Acetaldehyde. Ethanol + NAD+ <=> Acetaldehyde + NADH + H+ (R00754, EC 1.1.1.1). Catalysed by S-(hydroxymethyl)glutathione dehydrogenase / alcohol dehydrogenase: V429_01170; acetaldehyde dehydrogenase / alcohol dehydrogenase: V429_14400; alcohol dehydrogenase: V429_08375.
Maltose 6'-phosphate <=> D-Glucose 6-phosphate. H2O + Maltose 6'-phosphate <=> D-Glucose + D-Glucose 6-phosphate (R00838, EC 3.2.1.122). Catalysed by maltose-6'-phosphate glucosidase: V429_00660.
D-Ribose <=> D-Ribose 5-phosphate. ATP + D-Ribose <=> ADP + D-Ribose 5-phosphate (R01051, EC 2.7.1.15). Catalysed by ribokinase: V429_11735.
ADP-ribose <=> D-Ribose 5-phosphate. ADP-ribose + H2O <=> AMP + D-Ribose 5-phosphate (R01054, EC 3.6.1.13, 3.6.1.-). Catalysed by ADP-ribose diphosphatase: nudF (V429_20875); ADP compounds hydrolase: V429_03135.
Butanal <=> Butanoyl-CoA. Butanal + CoA + NAD+ <=> Butanoyl-CoA + NADH + H+ (R01172, EC 1.2.1.10). Catalysed by acetaldehyde dehydrogenase (acetylating): V429_07470; acetaldehyde dehydrogenase / alcohol dehydrogenase: V429_14400.
O-Acetyl-L-homoserine <=> L-Homocysteine. O-Acetyl-L-homoserine + Hydrogen sulfide <=> L-Homocysteine + Acetate (R01287, EC 2.5.1.49). Catalysed by O-acetylhomoserine (thiol)-lyase: V429_02750.
5-Methylcytosine <=> Thymine. 5-Methylcytosine + H2O <=> Thymine + Ammonia (R01411, EC 3.5.4.1). Catalysed by cytosine/creatinine deaminase: V429_00490.
Cob(I)alamin <=> Cobamide coenzyme. ATP + Cob(I)alamin <=> Triphosphate + Cobamide coenzyme (R01492, EC 2.5.1.17). Catalysed by cob(I)alamin adenosyltransferase: V429_10260, V429_22850.
Deoxycytidine <=> dCMP. dCMP + H2O <=> Deoxycytidine + Orthophosphate (R01664, EC 3.1.3.5, 3.1.3.89, 3.1.3.-). Catalysed by 5'-nucleotidase: V429_10655, V429_17615; 5'-nucleotidase: V429_14585; 5'/3'-nucleotidase: V429_04395; 5'-deoxynucleotidase: V429_13315; pyrimidine 5'-nucleotidase: V429_11370; 5'-nucleotidase / UDP-sugar diphosphatase: V429_05605.
Pyridoxal <=> Pyridoxamine. Pyridoxamine + H2O + Oxygen <=> Pyridoxal + Ammonia + Hydrogen peroxide (R01710, EC 1.4.3.5). Catalysed by pyridoxamine 5'-phosphate oxidase: V429_07845.
Pyridoxal <=> Pyridoxine. Pyridoxine + Oxygen <=> Pyridoxal + Hydrogen peroxide (R01711, EC 1.4.3.5). Catalysed by pyridoxamine 5'-phosphate oxidase: V429_07845.
(R)-S-Lactoylglutathione <=> (R)-Lactate. (R)-S-Lactoylglutathione + H2O <=> Glutathione + (R)-Lactate (R01736, EC 3.1.2.6). Catalysed by hydroxyacylglutathione hydrolase: V429_08905, V429_12185.
O-Acetyl-L-homoserine <=> L-Homoserine. Acetyl-CoA + L-Homoserine <=> CoA + O-Acetyl-L-homoserine (R01776, EC 2.3.1.31). Catalysed by homoserine O-succinyltransferase/O-acetyltransferase: V429_02665.
D-Glucosamine <=> D-Glucosamine 6-phosphate. ATP + D-Glucosamine <=> ADP + D-Glucosamine 6-phosphate (R01961, EC 2.7.1.8). Catalysed by glucosamine kinase: V429_17305.
O-Acetyl-L-homoserine <=> L-Homocysteine. O-Acetyl-L-homoserine + Thiosulfate + Thioredoxin + H+ <=> L-Homocysteine + Sulfite + Thioredoxin disulfide + Acetate (R02026). Catalysed by cystathionine gamma-synthase: V429_03165; O-acetylhomoserine (thiol)-lyase: V429_02750.
Mannitol <=> D-Mannitol 1-phosphate. D-Mannitol 1-phosphate + H2O <=> Mannitol + Orthophosphate (R02167, EC 3.1.3.22). Catalysed by mannitol-1-/sugar-/sorbitol-6-phosphatase: V429_18010; mannitol-1-/sugar-/sorbitol-6-/2-deoxyglucose-6-phosphatase: V429_12850.
D-Mannitol 1-phosphate <=> D-Fructose 6-phosphate. D-Mannitol 1-phosphate + NAD+ <=> D-Fructose 6-phosphate + NADH + H+ (R00758, EC 1.1.1.17). Catalysed by mannitol-1-phosphate 5-dehydrogenase: V429_02960.
(S)-Lactaldehyde <=> Methylglyoxal. (S)-Lactaldehyde + NAD+ <=> Methylglyoxal + NADH + H+ (R10715, EC 1.1.1.6). Catalysed by glycerol dehydrogenase: V429_11220, gldA.
Nicotinamide-beta-riboside <=> Nicotinamide. Nicotinamide-beta-riboside + Orthophosphate <=> Nicotinamide + alpha-D-Ribose 1-phosphate (R02294, EC 2.4.2.1). Catalysed by purine-nucleoside phosphorylase: V429_05355; purine-nucleoside phosphorylase: deoD.
Nicotinamide-beta-riboside <=> Nicotinamide D-ribonucleotide. Nicotinamide D-ribonucleotide + H2O <=> Nicotinamide-beta-riboside + Orthophosphate (R02323, EC 3.1.3.5). Catalysed by 5'-nucleotidase: V429_10655, V429_17615; 5'-nucleotidase: V429_14585; 5'/3'-nucleotidase: V429_04395; 5'-nucleotidase / UDP-sugar diphosphatase: V429_05605.
Nicotinamide D-ribonucleotide <=> NAD+. NAD+ + H2O <=> AMP + Nicotinamide D-ribonucleotide (R00103, EC 3.6.1.22, 3.6.1.9). Catalysed by NAD+ diphosphatase: nudC; nucleoside triphosphate diphosphatase: mazG.
Nicotinamide D-ribonucleotide <=> NAD+. ATP + Nicotinamide D-ribonucleotide <=> Diphosphate + NAD+ (R00137, EC 2.7.7.18). Catalysed by nicotinate-nucleotide adenylyltransferase: V429_18090.
Nicotinamide D-ribonucleotide <=> Nicotinate D-ribonucleotide. Nicotinamide D-ribonucleotide + H2O <=> Nicotinate D-ribonucleotide + Ammonia (R02322, EC 3.5.1.42). Catalysed by nicotinamide-nucleotide amidase: V429_20630.
Deoxycytidine <=> Deoxyuridine. Deoxycytidine + H2O <=> Deoxyuridine + Ammonia (R02485, EC 3.5.4.5). Catalysed by cytidine deaminase: V429_10550.
Deoxyuridine <=> dUMP. ATP + Deoxyuridine <=> ADP + dUMP (R02099, EC 2.7.1.21). Catalysed by thymidine kinase: V429_10275.
Deoxyuridine <=> dUMP. dUMP + H2O <=> Deoxyuridine + Orthophosphate (R02102, EC 3.1.3.5, 3.1.3.89, 3.1.3.-). Catalysed by 5'-nucleotidase: V429_10655, V429_17615; 5'-nucleotidase: V429_14585; 5'/3'-nucleotidase: V429_04395; 5'-deoxynucleotidase: V429_13315; pyrimidine 5'-nucleotidase: V429_11370; 5'-nucleotidase / UDP-sugar diphosphatase: V429_05605.
Deoxyuridine <=> Uracil. Deoxyuridine + Orthophosphate <=> Uracil + 2-Deoxy-D-ribose 1-phosphate (R02484, EC 2.4.2.3, 2.4.2.4, 2.4.2.1). Catalysed by uridine phosphorylase: V429_08380, V429_17680; thymidine phosphorylase: V429_20240; purine-nucleoside phosphorylase: V429_05355; purine-nucleoside phosphorylase: deoD.
(R)-S-Lactoylglutathione <=> Methylglyoxal. (R)-S-Lactoylglutathione <=> Glutathione + Methylglyoxal (R02530, EC 4.4.1.5). Catalysed by lactoylglutathione lyase: V429_14125, V429_14520, V429_21935.
Mannitol <=> D-Mannitol 1-phosphate. Protein N(pi)-phospho-L-histidine + Mannitol <=> Protein histidine + D-Mannitol 1-phosphate (R02704, EC 2.7.1.197). Catalysed by mannitol PTS system EIICBA or EIICB component: V429_02965.
beta-D-Fructose 6-phosphate <=> alpha-D-Glucose 6-phosphate. alpha-D-Glucose 6-phosphate <=> beta-D-Fructose 6-phosphate (R02740, EC 5.3.1.9). Catalysed by glucose-6-phosphate isomerase: pgi; glucose-6-phosphate isomerase, archaeal: V429_11570.
2-Deoxy-D-ribose 1-phosphate <=> 2-Deoxy-D-ribose 5-phosphate (R02749, EC 5.4.2.7). Catalysed by phosphopentomutase: V429_20235.
2-Deoxy-D-ribose 5-phosphate <=> D-Glyceraldehyde 3-phosphate. 2-Deoxy-D-ribose 5-phosphate <=> D-Glyceraldehyde 3-phosphate + Acetaldehyde (R01066, EC 4.1.2.4). Catalysed by deoxyribose-phosphate aldolase: V429_05365, V429_20245.
2-Deoxy-D-ribose 5-phosphate <=> Deoxyribose. 2-Deoxy-D-ribose 5-phosphate + ADP <=> Deoxyribose + ATP (R02750, EC 2.7.1.15). Catalysed by ribokinase: V429_11735.
3-Oxoacyl-[acyl-carrier protein] <=> (3R)-3-Hydroxyacyl-[acyl-carrier protein]. (3R)-3-Hydroxyacyl-[acyl-carrier protein] + NADP+ <=> 3-Oxoacyl-[acyl-carrier protein] + NADPH + H+ (R02767, EC 1.1.1.100). Catalysed by 3-oxoacyl-[acyl-carrier protein] reductase: fabG.
(3R)-3-Hydroxyacyl-[acyl-carrier protein] <=> trans-2,3-Dehydroacyl-[acyl-carrier protein]. (3R)-3-Hydroxyacyl-[acyl-carrier protein] <=> trans-2,3-Dehydroacyl-[acyl-carrier protein] + H2O (R10208, EC 4.2.1.59). Catalysed by 3-hydroxyacyl-[acyl-carrier protein] dehydratase / trans-2-decenoyl-[acyl-carrier protein] isomerase: V429_11900; 3-hydroxyacyl-[acyl-carrier-protein] dehydratase: V429_06530.
UDP-N-acetylmuramoyl-L-alanine <=> UDP-N-acetylmuramoyl-L-alanyl-D-glutamate. ATP + UDP-N-acetylmuramoyl-L-alanine + D-Glutamate <=> ADP + Orthophosphate + UDP-N-acetylmuramoyl-L-alanyl-D-glutamate (R02783, EC 6.3.2.9). Catalysed by UDP-N-acetylmuramoylalanine--D-glutamate ligase: murD (V429_21490).
UDP-N-acetylmuramoyl-L-alanyl-gamma-D-glutamyl-L-lysine <=> UDPMurNAc(oyl-L-Ala-D-gamma-Glu-L-Lys-D-Ala-D-Ala). ATP + UDP-N-acetylmuramoyl-L-alanyl-gamma-D-glutamyl-L-lysine + D-Alanyl-D-alanine <=> ADP + Orthophosphate + UDPMurNAc(oyl-L-Ala-D-gamma-Glu-L-Lys-D-Ala-D-Ala) (R04573, EC 6.3.2.10). Catalysed by UDP-N-acetylmuramoyl-tripeptide--D-alanyl-D-alanine ligase: murF.
UDPMurNAc(oyl-L-Ala-D-gamma-Glu-L-Lys-D-Ala-D-Ala) <=> MurAc(oyl-L-Ala-D-gamma-Glu-L-Lys-D-Ala-D-Ala)-diphospho-undecaprenol. UDPMurNAc(oyl-L-Ala-D-gamma-Glu-L-Lys-D-Ala-D-Ala) + di-trans,poly-cis-Undecaprenyl phosphate <=> UMP + MurAc(oyl-L-Ala-D-gamma-Glu-L-Lys-D-Ala-D-Ala)-diphospho-undecaprenol (R05629, EC 2.7.8.13). Catalysed by phospho-N-acetylmuramoyl-pentapeptide-transferase: V429_21495.
MurAc(oyl-L-Ala-D-gamma-Glu-L-Lys-D-Ala-D-Ala)-diphospho-undecaprenol <=> Undecaprenyl-diphospho-N-acetylmuramoyl-(N-acetylglucosamine)-L-alanyl-gamma-D-glutamyl-L-lysyl-D-alanyl-D-alanine. MurAc(oyl-L-Ala-D-gamma-Glu-L-Lys-D-Ala-D-Ala)-diphospho-undecaprenol + UDP-N-acetyl-alpha-D-glucosamine <=> Undecaprenyl-diphospho-N-acetylmuramoyl-(N-acetylglucosamine)-L-alanyl-gamma-D-glutamyl-L-lysyl-D-alanyl-D-alanine + UDP (R05662, EC 2.4.1.227). Catalysed by UDP-N-acetylglucosamine--N-acetylmuramyl-(pentapeptide) pyrophosphoryl-undecaprenol N-acetylglucosamine transferase: murG.
XTP <=> Xanthosine 5'-phosphate. XTP + H2O <=> Xanthosine 5'-phosphate + Diphosphate (R02720, EC 3.6.1.66). Catalysed by XTP/dITP diphosphohydrolase: V429_04500.
Pantetheine <=> Pantetheine 4'-phosphate. ATP + Pantetheine <=> ADP + Pantetheine 4'-phosphate (R02971, EC 2.7.1.33). Catalysed by type I pantothenate kinase: V429_22275.
UDP-N-acetylmuramoyl-L-alanine <=> UDP-N-acetylmuramate. ATP + UDP-N-acetylmuramate + L-Alanine <=> ADP + Orthophosphate + UDP-N-acetylmuramoyl-L-alanine (R03193, EC 6.3.2.8). Catalysed by UDP-N-acetylmuramate--alanine ligase: murC (V429_21475).
O-Acetyl-L-homoserine <=> L-Cystathionine. O-Acetyl-L-homoserine + L-Cysteine <=> L-Cystathionine + Acetate (R03217, EC 2.5.1.48). Catalysed by cystathionine gamma-synthase: V429_03165.
Pseudouridine <=> Pseudouridine 5'-phosphate. ATP + Pseudouridine <=> ADP + Pseudouridine 5'-phosphate (R03315, EC 2.7.1.83). Catalysed by pseudouridine kinase: V429_18875.
2',3'-Cyclic AMP <=> 3'-AMP. 2',3'-Cyclic AMP + H2O <=> 3'-AMP (R03537, EC 3.1.4.16). Catalysed by 2',3'-cyclic-nucleotide 2'-phosphodiesterase / 3'-nucleotidase: cpdB (V429_03010).
3'-AMP <=> Adenosine. 3'-AMP + H2O <=> Adenosine + Orthophosphate (R01562, EC 3.1.3.6). Catalysed by 2',3'-cyclic-nucleotide 2'-phosphodiesterase / 3'-nucleotidase: cpdB; 5'/3'-nucleotidase: V429_04395.
2',3'-Cyclic UMP <=> 3'-UMP. 2',3'-Cyclic UMP + H2O <=> 3'-UMP (R03538, EC 3.1.4.16). Catalysed by 2',3'-cyclic-nucleotide 2'-phosphodiesterase / 3'-nucleotidase: cpdB.
3'-UMP <=> Uridine. 3'-UMP + H2O <=> Uridine + Orthophosphate (R01877, EC 3.1.3.6). Catalysed by 2',3'-cyclic-nucleotide 2'-phosphodiesterase / 3'-nucleotidase: cpdB; 5'/3'-nucleotidase: V429_04395.
Carbamate <=> Carbamoyl phosphate. ATP + Carbamate <=> ADP + Carbamoyl phosphate (R01395, EC 2.7.2.2, 6.3.5.5). Catalysed by carbamate kinase: V429_12600, V429_16320, V429_22550; carbamoyl-phosphate synthase large subunit: carB; carbamoyl-phosphate synthase small subunit: V429_14995.
L-Selenocysteine <=> L-Alanine + Hydrogen selenide. L-Selenocysteine + Reduced acceptor <=> Hydrogen selenide + L-Alanine + Acceptor (R03599, EC 4.4.1.16). Catalysed by cysteine desulfurase / selenocysteine lyase: V429_23100.
Hydrogen selenide <=> Selenophosphoric acid. ATP + Hydrogen selenide + H2O <=> AMP + Selenophosphoric acid + Orthophosphate (R03595, EC 2.7.9.3). Catalysed by selenide, water dikinase: V429_12175.
Selenophosphoric acid <=> L-Selenocysteinyl-tRNA(Sec). L-Seryl-tRNA(Sec) + Selenophosphoric acid <=> L-Selenocysteinyl-tRNA(Sec) + Orthophosphate (R08219, EC 2.9.1.1). Catalysed by L-seryl-tRNA(Ser) seleniumtransferase: V429_13780, V429_21640.
Glutaminyl-tRNA <=> L-Glutamine. ATP + L-Glutamine + tRNA(Gln) <=> AMP + Diphosphate + Glutaminyl-tRNA (R03652, EC 6.1.1.18). Catalysed by glutaminyl-tRNA synthetase: V429_08725.
2',3'-Cyclic CMP <=> 3'-CMP. 2',3'-Cyclic CMP + H2O <=> 3'-CMP (R03929, EC 3.1.4.16). Catalysed by 2',3'-cyclic-nucleotide 2'-phosphodiesterase / 3'-nucleotidase: cpdB.
3'-CMP <=> Cytidine. 3'-CMP + H2O <=> Cytidine + Orthophosphate (R02370, EC 3.1.3.6). Catalysed by 2',3'-cyclic-nucleotide 2'-phosphodiesterase / 3'-nucleotidase: cpdB; 5'/3'-nucleotidase: V429_04395.
3-Hydroxyisovaleryl-CoA <=> 3-Methylcrotonyl-CoA. 3-Hydroxyisovaleryl-CoA <=> 3-Methylcrotonyl-CoA + H2O (R04137, EC 4.2.1.17). Catalysed by 3-hydroxyacyl-CoA dehydrogenase / enoyl-CoA hydratase / 3-hydroxybutyryl-CoA epimerase: fadJ; 3-hydroxyacyl-CoA dehydrogenase / enoyl-CoA hydratase / 3-hydroxybutyryl-CoA epimerase / enoyl-CoA isomerase: fadB.
2-Aminoethylphosphonate <=> Phosphonoacetaldehyde. 2-Aminoethylphosphonate + Pyruvate <=> Phosphonoacetaldehyde + L-Alanine (R04152, EC 2.6.1.37). Catalysed by 2-aminoethylphosphonate-pyruvate transaminase: V429_10770.
Globoside <=> alpha-D-Galactosyl-(1->4)-beta-D-galactosyl-(1->4)-beta-D-glucosyl-(1<->1)-ceramide. alpha-D-Galactosyl-(1->4)-beta-D-galactosyl-(1->4)-beta-D-glucosyl-(1<->1)-ceramide + N-Acetyl-D-galactosamine <=> Globoside + H2O (R04184, EC 3.2.1.52). Catalysed by hexosaminidase: V429_08720, V429_17310.
alpha-D-Galactosyl-(1->4)-beta-D-galactosyl-(1->4)-beta-D-glucosyl-(1<->1)-ceramide <=> Lactosylceramide. alpha-D-Galactosyl-(1->4)-beta-D-galactosyl-(1->4)-beta-D-glucosyl-(1<->1)-ceramide + H2O <=> D-Galactose + Lactosylceramide (R03618, EC 3.2.1.22). Catalysed by alpha-galactosidase: V429_10565.
(2S,3S)-3-Hydroxy-2-methylbutanoyl-CoA <=> 2-Methylacetoacetyl-CoA. (2S,3S)-3-Hydroxy-2-methylbutanoyl-CoA + NAD+ <=> 2-Methylacetoacetyl-CoA + NADH + H+ (R04203, EC 1.1.1.35). Catalysed by 3-hydroxyacyl-CoA dehydrogenase / enoyl-CoA hydratase / 3-hydroxybutyryl-CoA epimerase: fadJ; 3-hydroxyacyl-CoA dehydrogenase / enoyl-CoA hydratase / 3-hydroxybutyryl-CoA epimerase / enoyl-CoA isomerase: fadB.
(2S,3S)-3-Hydroxy-2-methylbutanoyl-CoA <=> 2-Methylbut-2-enoyl-CoA. (2S,3S)-3-Hydroxy-2-methylbutanoyl-CoA <=> 2-Methylbut-2-enoyl-CoA + H2O (R04204, EC 4.2.1.17). Catalysed by 3-hydroxyacyl-CoA dehydrogenase / enoyl-CoA hydratase / 3-hydroxybutyryl-CoA epimerase: fadJ; 3-hydroxyacyl-CoA dehydrogenase / enoyl-CoA hydratase / 3-hydroxybutyryl-CoA epimerase / enoyl-CoA isomerase: fadB.
N-Acetyl-D-galactosaminyl-(N-acetylneuraminyl)-D-galactosyl-D-glucosylceramide <=> GM3. N-Acetyl-D-galactosaminyl-(N-acetylneuraminyl)-D-galactosyl-D-glucosylceramide + H2O <=> GM3 + N-Acetyl-D-galactosamine (R04586, EC 3.2.1.52). Catalysed by hexosaminidase: V429_08720, V429_17310.
L-Selenocysteine <=> L-Selenocystathionine. O-Phosphorylhomoserine + L-Selenocysteine <=> L-Selenocystathionine + Orthophosphate (R04944, EC 2.5.1.48). Catalysed by cystathionine gamma-synthase: V429_03165.
L-Selenocystathionine <=> Selenohomocysteine. L-Selenocystathionine + H2O <=> Selenohomocysteine + Ammonia + Pyruvate (R04941, EC 4.4.1.13). Catalysed by cysteine-S-conjugate beta-lyase: V429_07960, V429_17365.
Selenohomocysteine <=> L-Selenomethionine. Selenohomocysteine + 5-Methyltetrahydropteroyltri-L-glutamate <=> L-Selenomethionine + Tetrahydropteroyltri-L-glutamate (R09365, EC 2.1.1.13, 2.1.1.14). Catalysed by 5-methyltetrahydrofolate--homocysteine methyltransferase: V429_02370; 5-methyltetrahydropteroyltriglutamate--homocysteine methyltransferase: V429_10860.
L-Selenomethionine <=> Methaneselenol. L-Selenomethionine + H2O <=> Methaneselenol + Ammonia + 2-Oxobutanoate (R04770, EC 4.4.1.11). Catalysed by methionine-gamma-lyase: V429_10815.
L-Selenomethionine <=> Selenomethionyl-tRNA(Met). ATP + L-Selenomethionine + tRNA(Met) <=> AMP + Diphosphate + Selenomethionyl-tRNA(Met) (R04773, EC 6.1.1.10). Catalysed by methionyl-tRNA synthetase: metG (V429_12130).
L-Selenocysteine <=> L-Selenocystathionine. O-Succinyl-L-homoserine + L-Selenocysteine <=> L-Selenocystathionine + Succinate (R04946, EC 2.5.1.48). Catalysed by cystathionine gamma-synthase: V429_03165.
GA2 <=> Lactosylceramide. GA2 + H2O <=> Lactosylceramide + N-Acetyl-D-galactosamine (R03492, EC 3.2.1.52). Catalysed by hexosaminidase: V429_08720, V429_17310.
2',3'-Cyclic GMP <=> Guanosine 3'-phosphate. 2',3'-Cyclic GMP + H2O <=> Guanosine 3'-phosphate (R05135, EC 3.1.4.16). Catalysed by 2',3'-cyclic-nucleotide 2'-phosphodiesterase / 3'-nucleotidase: cpdB.
Guanosine 3'-phosphate <=> Guanosine. Guanosine 3'-phosphate + H2O <=> Guanosine + Orthophosphate (R02148, EC 3.1.3.6). Catalysed by 2',3'-cyclic-nucleotide 2'-phosphodiesterase / 3'-nucleotidase: cpdB; 5'/3'-nucleotidase: V429_04395.
trans-3-Chloroallyl aldehyde <=> trans-3-Chloro-2-propene-1-ol. trans-3-Chloro-2-propene-1-ol + NAD+ <=> trans-3-Chloroallyl aldehyde + NADH + H+ (R05233, EC 1.1.1.1). Catalysed by S-(hydroxymethyl)glutathione dehydrogenase / alcohol dehydrogenase: V429_01170; acetaldehyde dehydrogenase / alcohol dehydrogenase: V429_14400; alcohol dehydrogenase: V429_08375.
cis-3-Chloroallyl aldehyde <=> cis-3-Chloro-2-propene-1-ol. cis-3-Chloro-2-propene-1-ol + NAD+ <=> cis-3-Chloroallyl aldehyde + NADH + H+ (R05234, EC 1.1.1.1). Catalysed by S-(hydroxymethyl)glutathione dehydrogenase / alcohol dehydrogenase: V429_01170; acetaldehyde dehydrogenase / alcohol dehydrogenase: V429_14400; alcohol dehydrogenase: V429_08375.
Reduced riboflavin <=> Riboflavin. Reduced riboflavin + NADP+ <=> Riboflavin + NADPH + H+ (R05707, EC 1.5.1.41). Catalysed by NAD(P)H-flavin reductase: fre.
L-Allothreonine <=> Glycine. L-Allothreonine <=> Glycine + Acetaldehyde (R06171, EC 4.1.2.49). Catalysed by L-allo-threonine aldolase: V429_10135.
(R)-Lipoate <=> Lipoyl-AMP. ATP + (R)-Lipoate <=> Diphosphate + Lipoyl-AMP (R07770, EC 6.3.1.20). Catalysed by lipoate---protein ligase: lplA.
N-Acetyl-D-galactosamine <=> N-Acetyl-D-galactosamine 6-phosphate. N-Acetyl-D-galactosamine + Protein N(pi)-phospho-L-histidine <=> N-Acetyl-D-galactosamine 6-phosphate + Protein histidine (R08366, EC 2.7.1.-). Catalysed by N-acetylgalactosamine PTS system EIIA component: V429_04300; N-acetylgalactosamine PTS system EIIB component: V429_04315; N-acetylgalactosamine PTS system EIIC component: V429_04310; N-acetylgalactosamine PTS system EIID component: V429_04305.
N-Acetyl-D-galactosamine 6-phosphate <=> D-Galactosamine 6-phosphate. N-Acetyl-D-galactosamine 6-phosphate + H2O <=> D-Galactosamine 6-phosphate + Acetate (R05168, EC 3.5.1.-). Catalysed by N-acetylgalactosamine-6-phosphate deacetylase: V429_04295.
D-Galactosamine <=> D-Galactosamine 6-phosphate. D-Galactosamine + Protein N(pi)-phospho-L-histidine <=> D-Galactosamine 6-phosphate + Protein histidine (R08367, EC 2.7.1.-). Catalysed by N-acetylgalactosamine PTS system EIIA component: V429_04300.
Reduced riboflavin <=> Riboflavin. Reduced riboflavin + NAD+ <=> Riboflavin + NADH + H+ (R09750, EC 1.5.1.41). Catalysed by NAD(P)H-flavin reductase: fre.
1D-chiro-Inositol <=> 1-Keto-D-chiro-inositol. 1D-chiro-Inositol + NAD+ <=> 1-Keto-D-chiro-inositol + NADH + H+ (R09951, EC 1.1.1.369). Catalysed by myo-inositol 2-dehydrogenase / D-chiro-inositol 1-dehydrogenase: V429_15295.
Linamarin <=> Acetone cyanohydrin. Linamarin + H2O <=> Acetone cyanohydrin + beta-D-Glucose (R10040, EC 3.2.1.21). Catalysed by beta-glucosidase: V429_14790.
Propane-1,2-diol <=> Hydroxyacetone. Propane-1,2-diol + NAD+ <=> Hydroxyacetone + NADH + H+ (R10717, EC 1.1.1.6). Catalysed by glycerol dehydrogenase: V429_11220, gldA.
L-Allothreonine <=> L-2-Amino-3-oxobutanoic acid. L-Allothreonine + NADP+ <=> L-2-Amino-3-oxobutanoic acid + NADPH + H+ (R10851, EC 1.1.1.381). Catalysed by 3-hydroxy acid dehydrogenase / malonic semialdehyde reductase: V429_02720.
(S)-2-Aminobutanoate <=> 2-Oxobutanoate. (S)-2-Aminobutanoate + 2-Oxoglutarate <=> 2-Oxobutanoate + L-Glutamate (R10991, EC 2.6.1.42). Catalysed by branched-chain amino acid aminotransferase: V429_22920.
(S)-2-Aminobutanoate <=> gamma-L-Glutamyl-L-2-aminobutyrate. ATP + L-Glutamate + (S)-2-Aminobutanoate <=> ADP + Orthophosphate + gamma-L-Glutamyl-L-2-aminobutyrate (R10993, EC 6.3.2.2). Catalysed by glutamate---cysteine ligase: V429_03845.
gamma-L-Glutamyl-L-2-aminobutyrate <=> Ophthalmate. ATP + gamma-L-Glutamyl-L-2-aminobutyrate + Glycine <=> ADP + Orthophosphate + Ophthalmate (R10994, EC 6.3.2.3). Catalysed by glutathione synthase: V429_17485.
(R)-Lipoate <=> Enzyme N6-(lipoyl)lysine. ATP + (R)-Lipoate + [Lipoyl-carrier protein]-L-lysine <=> Protein N6-(lipoyl)lysine + AMP + Diphosphate (R11143, EC 6.3.1.20). Catalysed by lipoate---protein ligase: lplA.
Acyl-[acyl-carrier protein] <=> Acyl phosphate. Acyl-[acyl-carrier protein] + Orthophosphate <=> Acyl phosphate + Acyl-carrier protein (R12240, EC 2.3.1.274). Catalysed by phosphate acyltransferase: V429_12060.
(R)-Lipoate <=> Lipoylprotein. ATP + (R)-Lipoate + Glycine cleavage system H <=> Lipoylprotein + AMP + Diphosphate (R12433, EC 6.3.1.20). Catalysed by lipoate---protein ligase: lplA.
Dihydrolipoate <=> Dihydrolipoyl-AMP. ATP + Dihydrolipoate <=> Dihydrolipoyl-AMP + Diphosphate (R12434). Catalysed by lipoate---protein ligase: lplA.
Daidzin <=> Daidzein. Daidzin + H2O <=> Daidzein + beta-D-Glucose (R13051, EC 3.2.1.21). Catalysed by beta-glucosidase: V429_14790.
Triuret <=> 1-Carboxybiuret. Triuret + H2O <=> 1-Carboxybiuret + Ammonia (R13636, EC 3.5.2.-). Catalysed by triuret hydrolase: V429_16305.
Acyl-[acyl-carrier protein] + Malonyl-[acyl-carrier protein] <=> 3-Oxoacyl-[acyl-carrier protein] + CO2 + Acyl-carrier protein (R02768, EC 2.3.1.179, 2.3.1.41). Catalysed by 3-oxoacyl-[acyl-carrier-protein] synthase I: V429_10675, V429_18770; 3-oxoacyl-[acyl-carrier-protein] synthase II: V429_12035, V429_18755.

Other genes on the map
V429_11825: cbb3-type cytochrome c oxidase subunit I [K00404; EC 7.1.1.9]
V429_11820: peptidase S41 [K00405]
V429_11810: cytochrome Cbb3 [K00406]
V429_11815: cytochrome oxidase [K00407]
V429_09285: toxin-antitoxin system, toxin component [K00424; EC 7.1.1.7]
V429_20010: membrane protein [K00424; EC 7.1.1.7]
V429_01935: acyl-CoA desaturase [K00507; EC 1.14.19.1]
V429_23225: ATP F0F1 synthase subunit alpha [K02111; EC 7.1.2.2, 7.2.2.1]
V429_23215: ATP synthase F0F1 subunit beta [K02112; EC 7.1.2.2, 7.2.2.1]
V429_23230: ATP F0F1 synthase subunit delta [K02113]
atpC (V429_23210): ATP synthase F0F1 subunit epsilon [K02114]
V429_23220: ATP F0F1 synthase subunit gamma [K02115]
V429_16475: cytochrome o ubiquinol oxidase subunit III [K02299]
V429_07335: fucose isomerase [K02431; EC 5.1.3.29]
nagB (V429_08710): glucosamine-6-phosphate deaminase [K02564; EC 3.5.99.6]
V429_00945: ADP-heptose--LPS heptosyltransferase [K02843; EC 2.4.99.24]
V429_16435: trimethylamine N-oxide reductase cytochrome c-type subunit [K03532]
V429_16425: molecular chaperone TorD [K03533]
V429_18535: molecular chaperone TorD [K03533]
V429_21510: cell division protein FtsI [K03587; EC 3.4.16.4]
V429_12795: peptidoglycan transglycosylase [K03814; EC 2.4.99.28]
V429_14235: NADH dehydrogenase [K03885; EC 1.6.5.9]
V429_19460: peptidase [K05365; EC 2.4.99.28, 3.4.16.4]
V429_17815: penicillin-sensitive transpeptidase [K05366; EC 2.4.99.28, 3.4.16.4]
V429_09585: penicillin-binding protein [K05367; EC 2.4.99.28]
V429_18105: penicillin-binding protein 2 [K05515; EC 3.4.16.4]
V429_18130: D-alanyl-D-alanine carboxypeptidase [K07258; EC 3.4.16.4]
V429_14440: D-alanyl-D-alanine carboxypeptidase [K07259; EC 3.4.16.4, 3.4.21.-]
V429_09885: lipid carrier protein [K24843]

This pathway is Metabolic pathways - Aeromonas hydrophila pc104A.
KEGG pathway ahp01100

Modules complete in this genome
Valine/isoleucine biosynthesis, pyruvate => valine / 2-oxobutanoate => isoleucine (M00019)
Serine biosynthesis, glycerate-3P => serine (M00020)
Cysteine biosynthesis, serine => cysteine (M00021)
Shikimate pathway, phosphoenolpyruvate + erythrose-4P => chorismate (M00022)
Tryptophan biosynthesis, chorismate => tryptophan (M00023)
Phenylalanine biosynthesis, chorismate => phenylpyruvate => phenylalanine (M00024)
Tyrosine biosynthesis, chorismate => HPP => tyrosine (M00025)
GABA (gamma-Aminobutyrate) shunt (M00027)
Riboflavin biosynthesis, plants and bacteria, GTP => riboflavin/FMN/FAD (M00125)
Tetrahydrofolate biosynthesis, GTP => THF (M00126)
Fumarate reductase, prokaryotes (M00150)
Histidine biosynthesis, PRPP => histidine (M00026)
Ornithine biosynthesis, glutamate => ornithine (M00028)
Thiamine biosynthesis, prokaryotes, AIR (+ DXP/tyrosine) => TMP/TPP (M00127)
De novo purine biosynthesis, PRPP + glutamine => IMP (M00048)
Adenine ribonucleotide biosynthesis, IMP => ADP,ATP (M00049)
Guanine ribonucleotide biosynthesis, IMP => GDP,GTP (M00050)
De novo pyrimidine biosynthesis, glutamine (+ PRPP) => UMP (M00051)
Pyrimidine ribonucleotide biosynthesis, UMP => UDP/UTP,CDP/CTP (M00052)
Cytochrome c oxidase, cbb3-type (M00156)
Deoxyribonucleotide biosynthesis, ADP/GDP/CDP/UDP => dATP/dGTP/dCTP/dUTP (M00053)
Leucine degradation, leucine => acetoacetate + acetyl-CoA (M00036)
beta-Oxidation, acyl-CoA synthesis (M00086)
KDO2-lipid A biosynthesis, Raetz pathway, LpxL-LpxM type (M00060)
CMP-KDO biosynthesis, ribulose-5P => CMP-KDO (M00063)
ADP-LDmanHep biosynthesis, sedoheptulose-7P => ADP-LDmanHep (M00064)
C1-unit interconversion, prokaryotes (M00140)
Cytochrome bd ubiquinol oxidase (M00153)
Tyrosine degradation, tyrosine => homogentisate (M00044)
Histidine degradation, histidine => N-formiminoglutamate => glutamate (M00045)
NADH:quinone oxidoreductase, prokaryotes (M00144)
Succinate dehydrogenase, prokaryotes (M00149)
Citrate cycle, first carbon oxidation, oxaloacetate => 2-oxoglutarate (M00010)
Citrate cycle, second carbon oxidation, 2-oxoglutarate => oxaloacetate (M00011)
Glyoxylate cycle (M00012)
Glycolysis, core module involving three-carbon compounds (M00002)
Gluconeogenesis, oxaloacetate => fructose-6P (M00003)
PRPP biosynthesis, ribose-5P => PRPP (M00005)
Glycolysis (Embden-Meyerhof pathway), glucose => pyruvate (M00001)
NAD biosynthesis, aspartate => quinolinate => NAD (M00115)
Menaquinone biosynthesis, chorismate (+ polyprenyl-PP) => menaquinol (M00116)
Ubiquinone biosynthesis, prokaryotes, chorismate (+ polyprenyl-PP) => ubiquinol (M00117)
Glutathione biosynthesis, glutamate => glutathione (M00118)
Pentose phosphate pathway, non-oxidative phase, fructose-6P => ribose-5P (M00007)
Citrate cycle (TCA cycle, Krebs cycle) (M00009)
Proline biosynthesis, glutamate => proline (M00015)
Lysine biosynthesis, succinyl-DAP pathway, aspartate => lysine (M00016)
Methionine biosynthesis, aspartate => homoserine => methionine (M00017)
Threonine biosynthesis, aspartate => homoserine => threonine (M00018)
Coenzyme A biosynthesis, pantothenate => CoA (M00120)
Heme biosynthesis, plants and bacteria, glutamate => heme (M00121)
Biotin biosynthesis, pimeloyl-ACP/CoA => biotin (M00123)
Pyridoxal phosphate biosynthesis, erythrose-4P => pyridoxal-P (M00124)
Assimilatory sulfate reduction, sulfate => H2S (M00176)
UDP-Glc biosynthesis, Glc => UDP-Glc (M00549)
Glycine cleavage system (M00621)
Galactose degradation, Leloir pathway, galactose => alpha-D-glucose-1P (M00632)
Und-P-alpha-L-Ara4N biosynthesis, UDP-Glc => UDP-L-Ara4FN => Und-P-alpha-L-Ara4N (M00761)
UDP-Gal biosynthesis, Gal => UDP-Gal (M00554)
Dissimilatory nitrate reduction, nitrate => ammonia (M00530)
Isoleucine biosynthesis, threonine => 2-oxobutanoate => isoleucine (M00570)
F-type ATPase, prokaryotes and chloroplasts (M00157)
Phosphate acetyltransferase-acetate kinase pathway, acetyl-CoA => acetate (M00579)
Leucine biosynthesis, 2-oxoisovalerate => 2-oxoisocaproate (M00432)
Fatty acid biosynthesis, initiation (M00082)
Fatty acid biosynthesis, elongation (M00083)
CAM (Crassulacean acid metabolism), dark (M00168)
Pyruvate oxidation, pyruvate => acetyl-CoA (M00307)
beta-Oxidation (M00087)
Phosphatidylethanolamine (PE) biosynthesis, PA => PS => PE (M00093)
Arginine biosynthesis, ornithine => arginine (M00844)
Siroheme biosynthesis, glutamyl-tRNA => siroheme (M00846)
Glycogen degradation, glycogen => glucose-6P (M00855)
Glycogen biosynthesis, glucose-1P => glycogen/starch (M00854)
Lipoic acid biosynthesis, plants and bacteria, octanoyl-ACP => dihydrolipoyl-E2/H (M00881)
Molybdenum cofactor biosynthesis, GTP => molybdenum cofactor (M00880)
Pyrimidine deoxyribonucleotide biosynthesis, UDP => dTTP (M00938)
Proline degradation, proline => glutamate (M00970)
Guanine ribonucleotide degradation, GMP => Urate (M00959)
UDP-GlcNAc biosynthesis, prokaryotes, Fru-6P => UDP-GlcNAc (M00909)
Adenine ribonucleotide degradation, AMP => Urate (M00958)
Ubiquinone biosynthesis, O2-independent, prokaryotes, chorismate (+ polyprenyl-PP) => ubiquinol (M00989)
UDP-MurNAc biosynthesis, Fru-6P => UDP-MurNAc (M00995)
GDP-L-Fuc biosynthesis, GDP-Man => GDP-L-Fuc (M01016)
UDP-GlcA/GalA biosynthesis, UDP-Glc => UDP-GlcA => UDP-GalA (M00999)
UDP-MurNAc biosynthesis, anhMurNAc => UDP-MurNAc (M00996)
Methylcitrate cycle (M00982)
Sulfur reduction, sulfur => sulfide (M00986)

Related pathways
Glycolysis / Gluconeogenesis; Citrate cycle (TCA cycle); Pentose phosphate pathway; Pentose and glucuronate interconversions; Fructose and mannose metabolism; Galactose metabolism; Ascorbate and aldarate metabolism; Fatty acid biosynthesis; Fatty acid degradation; Ubiquinone and other terpenoid-quinone biosynthesis; Oxidative phosphorylation; Arginine biosynthesis; Purine metabolism; Pyrimidine metabolism; Alanine, aspartate and glutamate metabolism; Glycine, serine and threonine metabolism; Monobactam biosynthesis; Cysteine and methionine metabolism; Valine, leucine and isoleucine degradation; Valine, leucine and isoleucine biosynthesis; Lysine biosynthesis; Lysine degradation; Arginine and proline metabolism; Carbapenem biosynthesis; Histidine metabolism; Tyrosine metabolism; Phenylalanine metabolism; Benzoate degradation; Tryptophan metabolism; Phenylalanine, tyrosine and tryptophan biosynthesis; Novobiocin biosynthesis; beta-Alanine metabolism; Taurine and hypotaurine metabolism; Phosphonate and phosphinate metabolism; Selenocompound metabolism; Cyanoamino acid metabolism; D-Amino acid metabolism; Glutathione metabolism; Starch and sucrose metabolism; Other glycan degradation; Amino sugar and nucleotide sugar metabolism; Streptomycin biosynthesis; Polyketide sugar unit biosynthesis; Acarbose and validamycin biosynthesis; Lipopolysaccharide biosynthesis; O-Antigen nucleotide sugar biosynthesis; O-Antigen repeat unit biosynthesis; Exopolysaccharide biosynthesis; Peptidoglycan biosynthesis; Teichoic acid biosynthesis; Glycerolipid metabolism; Inositol phosphate metabolism; Glycerophospholipid metabolism; alpha-Linolenic acid metabolism; Sphingolipid metabolism; Pyruvate metabolism; Chloroalkane and chloroalkene degradation; Naphthalene degradation; Aminobenzoate degradation; Glyoxylate and dicarboxylate metabolism; Nitrotoluene degradation; Propanoate metabolism; Styrene degradation; Butanoate metabolism; C5-Branched dibasic acid metabolism; One carbon pool by folate; Methane metabolism; Thiamine metabolism; Riboflavin metabolism; Vitamin B6 metabolism; Nicotinate and nicotinamide metabolism; Pantothenate and CoA biosynthesis; Biotin metabolism; Lipoic acid metabolism; Folate biosynthesis; Porphyrin metabolism; Terpenoid backbone biosynthesis; Pinene, camphor and geraniol degradation; Nitrogen metabolism; Sulfur metabolism; Caprolactam degradation; Degradation of flavonoids; Biosynthesis of various other secondary metabolites; Biosynthesis of various plant secondary metabolites; Biosynthesis of unsaturated fatty acids; Biosynthesis of siderophore group nonribosomal peptides
